Propanoate metabolism in Klebsiella pneumoniae NTUH K2044
Subsystem of AGORA2 Klebsiella pneumoniae NTUH K2044, a genome-scale metabolic model of Klebsiella pneumoniae NTUH K2044, version 2.01. It holds 14 reactions and 45 genes.
Reactions are grouped by the subsystem they have in other AGORA2 strains.

reaction | equation | compartment | EC | gene rule | PMID
12PPDSDH: S Propane 1 2 diol dehydratase | (S)-propane-1,2-diol => Water + Propanal | cytoplasm | 4.2.1.28 | WP_002917676.1 or KP1_RS22295 or WP_002915744.1 or KP1_RS20885 or WP_002915750.1 or KP1_RS20895 or KP1_RS22285 or KP1_RS20890 or KP1_RS22290 or WP_008806302.1 | -
13PPDH: 1,3-propanediol dehydrogenase | 3-Hydroxypropanal + proton + Nicotinamide adenine dinucleotide - reduced => Propane-1,3-diol + Nicotinamide adenine dinucleotide | cytoplasm | 1.1.1.202 | - | -
2HBO: 2-Hydroxybutyrate:NAD+ Oxidoreductase | 2-Hydroxybutyrate + Nicotinamide adenine dinucleotide <=> 2-Oxobutanoate + proton + Nicotinamide adenine dinucleotide - reduced | cytoplasm | 1.1.1.27 | WP_014907627.1 or KP1_RS12465 or KP1_RS24695 or KP1_RS15135 | -
OBTFL: 2-Oxobutanoate formate lyase | 2-Oxobutanoate + Coenzyme A => Formate + Propanoyl-CoA | cytoplasm | 2.3.1.54 | KP1_RS08580 or KP1_RS19375 or KP1_RS08970 or KP1_RS15885 or KP1_RS09380 | -
MCITS: 2-Methylcitrate Synthase | Water + Oxaloacetate + Propanoyl-CoA => 2-methylcitrate(3-) + Coenzyme A + proton | cytoplasm | 2.3.3.5 | KP1_RS01295 | -
PPCOAOc: Propanoyl-CoA:FAD 2,3-oxidoreductase | Flavin adenine dinucleotide oxidized + Propanoyl-CoA <=> Flavin adenine dinucleotide reduced + acryloyl-CoA(4-) | cytoplasm | - | KP1_RS05935 or WP_012737501.1 or KP1_RS05945 | -
PTA2: Phosphate acetyltransferase | hydrogenphosphate + Propanoyl-CoA => Coenzyme A + Propanoyl phosphate | cytoplasm | 2.3.1.8 | WP_004185055.1 or WP_002913196.1 or KP1_RS18265 | -
PPAKr: Propionate kinase | ADP + Propanoyl phosphate <=> ATP + Propionate | cytoplasm | 2.7.2.1 | KP1_RS18260 or WP_002913195.1 or WP_014906983.1 or KP1_RS15890 or KP1_RS15890 or KP1_RS20970 or KP1_RS15890 | -
ACCOAL: Acetate Coenzyme A Ligase (ADP-Forming) | ATP + Coenzyme A + Propionate => ADP + hydrogenphosphate + Propanoyl-CoA | cytoplasm | 6.2.1.13 | (KP1_RS01705 or WP_002885145.1 or KP1_RS26600) and unknown gene | -
PYRCT: S 2 Methyl 3 oxopropanoyl CoA pyruvate carboxyltransferase | (S)-methylmalonyl-CoA(5-) + Pyruvate <=> Oxaloacetate + Propanoyl-CoA | cytoplasm | - | WP_002886928.1 or KP1_RS02645 | -
MALCOAPYRCT: Malonyl CoA pyruvate carboxytransferase | Malonyl-CoA + Pyruvate <=> Acetyl-CoA + Oxaloacetate | cytoplasm | - | WP_002886928.1 or KP1_RS02645 | -
3HPPD: 3-Hydroxypropionate Dehydrogenase | 3-hydroxypropionate + Nicotinamide adenine dinucleotide <=> proton + 3-oxopropanoate + Nicotinamide adenine dinucleotide - reduced | cytoplasm | 1.1.1.59 | KP1_RS12195 | -
MMSAD5: 3-Oxopropanoate:NADP+ oxidoreductase (decarboxylating, CoA-acetylating) | Coenzyme A + 3-oxopropanoate + Nicotinamide adenine dinucleotide phosphate <=> proton + Malonyl-CoA + Nicotinamide adenine dinucleotide phosphate - reduced | cytoplasm | - | WP_014907567.1 or WP_002920570.1 or KP1_RS13155 or WP_002913227.1 or KP1_RS23905 | -
AACOAT: Acetoacetyl Coenzyme A:Acetate Coa-Transferase | Acetoacetate + ATP + Coenzyme A => Acetoacetyl-CoA + AMP + Diphosphate | cytoplasm | 6.2.1.16 | (WP_004183652.1 or KP1_RS16060 or WP_014907343.1) and unknown gene | -